# Metabolic pathways - Methylosinus sp. C49 (part 3 of 7)
KEGG pathway mecq01100
Organism: Methylosinus sp. C49 (Prokaryotes > Bacteria > Alphaproteobacteria > Methylosinus)
The steps and any description are KEGG's general ones. This genome's genes are matched to them by orthology.

GDP-Man biosynthesis, Fru-6P => GDP-Man (module M01000, complete in this genome)
(1) D-Fructose 6-phosphate <=> D-Mannose 6-phosphate. D-Mannose 6-phosphate <=> D-Fructose 6-phosphate (R00772, EC 5.3.1.8). Catalysed by mannose-1-phosphate guanylyltransferase / mannose-6-phosphate isomerase: manC_1 (MSC49_09250), manC_2 (MSC49_30030).
(2) D-Mannose 6-phosphate <=> D-Mannose 1-phosphate (R01818, EC 5.4.2.8). Catalysed by phosphomannomutase / phosphoglucomutase: MSC49_26260.
(3) D-Mannose 1-phosphate <=> GDP-mannose. GTP + D-Mannose 1-phosphate <=> Diphosphate + GDP-mannose (R00885, EC 2.7.7.13). Catalysed by mannose-1-phosphate guanylyltransferase / mannose-6-phosphate isomerase: manC_1, manC_2.

GDP-D-Rha biosynthesis, GDP-Man => GDP-D-Rha (module M01018, complete in this genome)
(1) GDP-mannose <=> GDP-4-dehydro-6-deoxy-D-mannose. GDP-mannose <=> GDP-4-dehydro-6-deoxy-D-mannose + H2O (R00888, EC 4.2.1.47). Catalysed by GDPmannose 4,6-dehydratase: gmd_1 (MSC49_13810), gmd_2 (MSC49_30040), gmd_3 (MSC49_40910).
(2) GDP-4-dehydro-6-deoxy-D-mannose <=> GDP-6-deoxy-D-mannose. GDP-6-deoxy-D-mannose + NAD+ <=> GDP-4-dehydro-6-deoxy-D-mannose + NADH + H+ (R03397, EC 1.1.1.281). Catalysed by GDP-4-dehydro-6-deoxy-D-mannose reductase: MSC49_13800. Alternatively: GDP-6-deoxy-D-mannose + NADP+ <=> GDP-4-dehydro-6-deoxy-D-mannose + NADPH + H+ (R03399, EC 1.1.1.281). Catalysed by GDP-4-dehydro-6-deoxy-D-mannose reductase: MSC49_13800.

Cysteine biosynthesis, serine => cysteine (module M00021, complete in this genome)
(1) L-Serine <=> O-Acetyl-L-serine. L-Serine + Acetyl-CoA <=> O-Acetyl-L-serine + CoA (R00586, EC 2.3.1.30). Catalysed by serine O-acetyltransferase: MSC49_05640, cysE_1 (MSC49_11410), cysE_2 (MSC49_11530), MSC49_17730.
(2) O-Acetyl-L-serine + Hydrogen sulfide <=> L-Cysteine. O-Acetyl-L-serine + Hydrogen sulfide <=> L-Cysteine + Acetate (R00897, EC 2.5.1.47). Catalysed by cysteine synthase: cysK2 (MSC49_24150), MSC49_30270.

Glutathione biosynthesis, glutamate => glutathione (module M00118, complete in this genome)
(1) L-Glutamate <=> gamma-L-Glutamyl-L-cysteine. ATP + L-Glutamate + L-Cysteine <=> ADP + Orthophosphate + gamma-L-Glutamyl-L-cysteine (R00894, EC 6.3.2.2). Catalysed by glutamate---cysteine ligase: gshA (MSC49_35940).
(2) gamma-L-Glutamyl-L-cysteine <=> Glutathione. ATP + gamma-L-Glutamyl-L-cysteine + Glycine <=> ADP + Orthophosphate + Glutathione (R00497, EC 6.3.2.3). Catalysed by glutathione synthase: gshB (MSC49_29180).

Phosphate acetyltransferase-acetate kinase pathway, acetyl-CoA => acetate (module M00579, complete in this genome)
(1) Acetyl-CoA <=> Acetyl phosphate. Acetyl-CoA + Orthophosphate <=> CoA + Acetyl phosphate (R00230, EC 2.3.1.8). Catalysed by phosphate acetyltransferase: MSC49_13970.
(2) Acetyl phosphate <=> Acetate. ATP + Acetate <=> ADP + Acetyl phosphate (R00315, EC 2.7.2.1). Catalysed by acetate kinase: ackA (MSC49_13960).

CAM (Crassulacean acid metabolism), light (module M00169, complete in this genome)
(1) (S)-Malate <=> Pyruvate + CO2. (S)-Malate + NADP+ <=> Pyruvate + CO2 + NADPH + H+ (R00216, EC 1.1.1.40). Catalysed by malate dehydrogenase (oxaloacetate-decarboxylating)(NADP+): MSC49_07390.
(2) Pyruvate <=> Phosphoenolpyruvate. ATP + Pyruvate + Orthophosphate <=> AMP + Phosphoenolpyruvate + Diphosphate (R00206, EC 2.7.9.1). Catalysed by pyruvate, orthophosphate dikinase: ppdK (MSC49_19780).

Proline degradation, proline => glutamate (module M00970, complete in this genome)
(1) L-Proline <=> (S)-1-Pyrroline-5-carboxylate. L-Proline + Quinone <=> (S)-1-Pyrroline-5-carboxylate + Hydroquinone (R01253, EC 1.5.5.2). Catalysed by RHH-type transcriptional regulator, proline utilization regulon repressor / proline dehydrogenase / delta 1-pyrroline-5-carboxylate dehydrogenase: putA (MSC49_08820).
(2) (S)-1-Pyrroline-5-carboxylate <=> L-Glutamate 5-semialdehyde. L-Glutamate 5-semialdehyde <=> (S)-1-Pyrroline-5-carboxylate + H2O (R03314). Non-enzymatic.
(3) L-Glutamate 5-semialdehyde <=> L-Glutamate. L-Glutamate 5-semialdehyde + NADP+ + H2O <=> L-Glutamate + NADPH + H+ (R13148, EC 1.2.1.88). Catalysed by RHH-type transcriptional regulator, proline utilization regulon repressor / proline dehydrogenase / delta 1-pyrroline-5-carboxylate dehydrogenase: putA.

UDP-GlcA/GalA biosynthesis, UDP-Glc => UDP-GlcA => UDP-GalA (module M00999, complete in this genome)
(1) UDP-glucose <=> UDP-glucuronate. UDP-glucose + H2O + 2 NAD+ <=> UDP-glucuronate + 2 NADH + 2 H+ (R00286, EC 1.1.1.22). Catalysed by UDPglucose 6-dehydrogenase: ugdH (MSC49_07380).
(2) UDP-glucuronate <=> UDP-D-galacturonate (R01385, EC 5.1.3.6). Catalysed by UDP-glucuronate 4-epimerase: MSC49_07650.

beta-Oxidation (module M00087, partly present)
(1) Palmitoyl-CoA <=> trans-Hexadec-2-enoyl-CoA. Palmitoyl-CoA + FAD <=> trans-Hexadec-2-enoyl-CoA + FADH2 (R01279, EC 1.3.8.7). Catalysed by acyl-CoA dehydrogenase: acd_1.
(2) trans-Hexadec-2-enoyl-CoA <=> (S)-3-Hydroxyhexadecanoyl-CoA. (S)-3-Hydroxyhexadecanoyl-CoA <=> trans-Hexadec-2-enoyl-CoA + H2O (R04738, EC 4.2.1.17). Catalysed by enoyl-CoA hydratase: MSC49_30920; 3-hydroxyacyl-CoA dehydrogenase / enoyl-CoA hydratase / 3-hydroxybutyryl-CoA epimerase: fadB (MSC49_35300).
(3) (S)-3-Hydroxyhexadecanoyl-CoA <=> 3-Oxopalmitoyl-CoA. (S)-3-Hydroxyhexadecanoyl-CoA + NAD+ <=> 3-Oxopalmitoyl-CoA + NADH + H+ (R04737, EC 1.1.1.35). Catalysed by 3-hydroxyacyl-CoA dehydrogenase / enoyl-CoA hydratase / 3-hydroxybutyryl-CoA epimerase: fadB.
(4) 3-Oxopalmitoyl-CoA <=> Tetradecanoyl-CoA + Acetyl-CoA. Reaction R03991. No gene is listed for this step.
(5) Tetradecanoyl-CoA <=> trans-Tetradec-2-enoyl-CoA. Tetradecanoyl-CoA + FAD <=> trans-Tetradec-2-enoyl-CoA + FADH2 (R03990, EC 1.3.8.7). Catalysed by acyl-CoA dehydrogenase: acd_1.
(6) trans-Tetradec-2-enoyl-CoA <=> (S)-3-Hydroxytetradecanoyl-CoA. (S)-3-Hydroxytetradecanoyl-CoA <=> trans-Tetradec-2-enoyl-CoA + H2O (R04740, EC 4.2.1.17). Catalysed by enoyl-CoA hydratase: MSC49_30920; 3-hydroxyacyl-CoA dehydrogenase / enoyl-CoA hydratase / 3-hydroxybutyryl-CoA epimerase: fadB.
(7) (S)-3-Hydroxytetradecanoyl-CoA <=> 3-Oxotetradecanoyl-CoA. (S)-3-Hydroxytetradecanoyl-CoA + NAD+ <=> 3-Oxotetradecanoyl-CoA + NADH (R04739, EC 1.1.1.35). Catalysed by 3-hydroxyacyl-CoA dehydrogenase / enoyl-CoA hydratase / 3-hydroxybutyryl-CoA epimerase: fadB.
(8) 3-Oxotetradecanoyl-CoA <=> Lauroyl-CoA + Acetyl-CoA. Reaction R03858. No gene is listed for this step.
(9) Lauroyl-CoA <=> 2-trans-Dodecenoyl-CoA. Lauroyl-CoA + FAD <=> 2-trans-Dodecenoyl-CoA + FADH2 (R03857, EC 1.3.8.7). Catalysed by acyl-CoA dehydrogenase: acd_1.
(10) 2-trans-Dodecenoyl-CoA <=> (S)-3-Hydroxydodecanoyl-CoA. (S)-3-Hydroxydodecanoyl-CoA <=> 2-trans-Dodecenoyl-CoA + H2O (R04170, EC 4.2.1.17). Catalysed by enoyl-CoA hydratase: MSC49_30920; 3-hydroxyacyl-CoA dehydrogenase / enoyl-CoA hydratase / 3-hydroxybutyryl-CoA epimerase: fadB.
(11) (S)-3-Hydroxydodecanoyl-CoA <=> 3-Oxododecanoyl-CoA. (S)-3-Hydroxydodecanoyl-CoA + NAD+ <=> 3-Oxododecanoyl-CoA + NADH + H+ (R04741, EC 1.1.1.35). Catalysed by 3-hydroxyacyl-CoA dehydrogenase / enoyl-CoA hydratase / 3-hydroxybutyryl-CoA epimerase: fadB.
(12) 3-Oxododecanoyl-CoA <=> Decanoyl-CoA + Acetyl-CoA. Reaction R04742. No gene is listed for this step.
(13) Decanoyl-CoA <=> trans-Dec-2-enoyl-CoA. Decanoyl-CoA + FAD <=> trans-Dec-2-enoyl-CoA + FADH2 (R04754, EC 1.3.8.7). Catalysed by acyl-CoA dehydrogenase: acd_1.
(14) trans-Dec-2-enoyl-CoA <=> (S)-Hydroxydecanoyl-CoA. (S)-Hydroxydecanoyl-CoA <=> trans-Dec-2-enoyl-CoA + H2O (R04744, EC 4.2.1.17). Catalysed by enoyl-CoA hydratase: MSC49_30920; 3-hydroxyacyl-CoA dehydrogenase / enoyl-CoA hydratase / 3-hydroxybutyryl-CoA epimerase: fadB.
(15) (S)-Hydroxydecanoyl-CoA <=> 3-Oxodecanoyl-CoA. Reaction R04743. No gene is listed for this step.
(16) 3-Oxodecanoyl-CoA <=> Octanoyl-CoA + Acetyl-CoA. Reaction R03778. No gene is listed for this step.
(17) Octanoyl-CoA <=> trans-Oct-2-enoyl-CoA. Octanoyl-CoA + FAD <=> trans-Oct-2-enoyl-CoA + FADH2 (R03777, EC 1.3.8.7). Catalysed by acyl-CoA dehydrogenase: acd_1.
(18) trans-Oct-2-enoyl-CoA <=> (S)-3-Hydroxyoctanoyl-CoA. (S)-3-Hydroxyoctanoyl-CoA <=> trans-Oct-2-enoyl-CoA + H2O (R04746, EC 4.2.1.17). Catalysed by enoyl-CoA hydratase: MSC49_30920; 3-hydroxyacyl-CoA dehydrogenase / enoyl-CoA hydratase / 3-hydroxybutyryl-CoA epimerase: fadB.
(19) (S)-3-Hydroxyoctanoyl-CoA <=> 3-Oxooctanoyl-CoA. (S)-3-Hydroxyoctanoyl-CoA + NAD+ <=> 3-Oxooctanoyl-CoA + NADH + H+ (R04745, EC 1.1.1.35). Catalysed by 3-hydroxyacyl-CoA dehydrogenase / enoyl-CoA hydratase / 3-hydroxybutyryl-CoA epimerase: fadB.
(20) 3-Oxooctanoyl-CoA <=> Hexanoyl-CoA + Acetyl-CoA. Reaction R04747. No gene is listed for this step.
(21) Hexanoyl-CoA <=> trans-Hex-2-enoyl-CoA. Hexanoyl-CoA + FAD <=> trans-Hex-2-enoyl-CoA + FADH2 (R04751, EC 1.3.8.7). Catalysed by acyl-CoA dehydrogenase: acd_1.
(22) trans-Hex-2-enoyl-CoA <=> (S)-Hydroxyhexanoyl-CoA. (S)-Hydroxyhexanoyl-CoA <=> trans-Hex-2-enoyl-CoA + H2O (R04749, EC 4.2.1.17). Catalysed by enoyl-CoA hydratase: MSC49_30920; 3-hydroxyacyl-CoA dehydrogenase / enoyl-CoA hydratase / 3-hydroxybutyryl-CoA epimerase: fadB.
(23) (S)-Hydroxyhexanoyl-CoA <=> 3-Oxohexanoyl-CoA. (S)-Hydroxyhexanoyl-CoA + NAD+ <=> 3-Oxohexanoyl-CoA + NADH + H+ (R04748, EC 1.1.1.35). Catalysed by 3-hydroxyacyl-CoA dehydrogenase / enoyl-CoA hydratase / 3-hydroxybutyryl-CoA epimerase: fadB.
(24) 3-Oxohexanoyl-CoA <=> Butanoyl-CoA + Acetyl-CoA. Acetyl-CoA + Butanoyl-CoA <=> CoA + 3-Oxohexanoyl-CoA (R01177, EC 2.3.1.9). Catalysed by acetyl-CoA C-acetyltransferase: MSC49_08750, phbA (MSC49_18310), thlA (MSC49_32460), MSC49_35310.
(25) Butanoyl-CoA <=> Crotonoyl-CoA. Butanoyl-CoA + FAD <=> FADH2 + Crotonoyl-CoA (R01175, EC 1.3.8.7). Catalysed by acyl-CoA dehydrogenase: acd_1.
(26) Crotonoyl-CoA <=> (S)-3-Hydroxybutanoyl-CoA. (S)-3-Hydroxybutanoyl-CoA <=> Crotonoyl-CoA + H2O (R03026, EC 4.2.1.17). Catalysed by enoyl-CoA hydratase: MSC49_30920; 3-hydroxyacyl-CoA dehydrogenase / enoyl-CoA hydratase / 3-hydroxybutyryl-CoA epimerase: fadB.
(27) (S)-3-Hydroxybutanoyl-CoA <=> Acetoacetyl-CoA. (S)-3-Hydroxybutanoyl-CoA + NAD+ <=> Acetoacetyl-CoA + NADH + H+ (R01975, EC 1.1.1.35). Catalysed by 3-hydroxyacyl-CoA dehydrogenase / enoyl-CoA hydratase / 3-hydroxybutyryl-CoA epimerase: fadB.
(28) Acetoacetyl-CoA <=> Acetyl-CoA. 2 Acetyl-CoA <=> CoA + Acetoacetyl-CoA (R00238, EC 2.3.1.9). Catalysed by acetyl-CoA C-acetyltransferase: MSC49_08750, phbA, thlA, MSC49_35310.

Ethylmalonyl pathway (module M00373, partly present)
(1) Acetyl-CoA <=> Acetoacetyl-CoA. Reaction R00238 (MSC49_08750, phbA, thlA, MSC49_35310), as in step 28 of module M00087.
(2) Acetoacetyl-CoA <=> (R)-3-Hydroxybutanoyl-CoA. (R)-3-Hydroxybutanoyl-CoA + NADP+ <=> Acetoacetyl-CoA + NADPH + H+ (R01977, EC 1.1.1.36). Catalysed by acetoacetyl-CoA reductase: phbB (MSC49_18320).
(3) (R)-3-Hydroxybutanoyl-CoA <=> Crotonoyl-CoA. (R)-3-Hydroxybutanoyl-CoA <=> Crotonoyl-CoA + H2O (R03027, EC 4.2.1.55). Catalysed by 3-hydroxybutyryl-CoA dehydratase: MSC49_04870.
(4) Crotonoyl-CoA <=> (2S)-Ethylmalonyl-CoA. (2S)-Ethylmalonyl-CoA + NADP+ <=> Crotonoyl-CoA + CO2 + NADPH + H+ (R09291, EC 1.3.1.85). Catalysed by crotonyl-CoA carboxylase/reductase: MSC49_03180.
(5) (2S)-Ethylmalonyl-CoA <=> (2R)-Ethylmalonyl-CoA (R09979, EC 5.1.99.1). Catalysed by methylmalonyl-CoA/ethylmalonyl-CoA epimerase: MSC49_28080.
(6) (2R)-Ethylmalonyl-CoA <=> (2S)-Methylsuccinyl-CoA (R09292, EC 5.4.99.63). Catalysed by ethylmalonyl-CoA mutase: MSC49_02790.
(7) (2S)-Methylsuccinyl-CoA <=> 2-Methylfumaryl-CoA. (2S)-Methylsuccinyl-CoA + Electron-transferring flavoprotein <=> 2-Methylfumaryl-CoA + Reduced electron-transferring flavoprotein (R09293, EC 1.3.8.12). Catalysed by (2S)-methylsuccinyl-CoA dehydrogenase: MSC49_02720.
(8) 2-Methylfumaryl-CoA <=> L-erythro-3-Methylmalyl-CoA. L-erythro-3-Methylmalyl-CoA <=> 2-Methylfumaryl-CoA + H2O (R05076, EC 4.2.1.148). Catalysed by 2-methylfumaryl-CoA hydratase: MSC49_27390.
(9) L-erythro-3-Methylmalyl-CoA <=> Propanoyl-CoA + Glyoxylate. Propanoyl-CoA + Glyoxylate <=> L-erythro-3-Methylmalyl-CoA (R00934, EC 4.1.3.24). Catalysed by malyl-CoA/(S)-citramalyl-CoA lyase: MSC49_04610, mclA.
(10) Glyoxylate <=> L-Malyl-CoA. Reaction R00473 (MSC49_04610, mclA), as in step 9 of module M00346.
(11) L-Malyl-CoA <=> (S)-Malate. Reaction R10612. No gene is listed for this step.
(12) From the product of step 9: Propanoyl-CoA <=> (S)-Methylmalonyl-CoA. Reaction R01859 (pccA, MSC49_34060), as in step 1 of module M00741.
(13) (S)-Methylmalonyl-CoA <=> (R)-Methylmalonyl-CoA. Reaction R02765 (MSC49_28080), as in step 2 of module M00741.
(14) (R)-Methylmalonyl-CoA <=> Succinyl-CoA. Reaction R00833 (mutA_1, mutA_2), as in step 3 of module M00741.

3-Hydroxypropionate bi-cycle (module M00376, partly present)
(1) Acetyl-CoA <=> Malonyl-CoA. Reaction R00742 (accC, accA, accD, accB), as in step 1 of module M00082.
(2) Malonyl-CoA <=> 3-Oxopropanoate. Reaction R00740. No gene is listed for this step.
(3) 3-Oxopropanoate <=> 3-Hydroxypropanoate. 3-Hydroxypropanoate + NADP+ <=> 3-Oxopropanoate + NADPH + H+ (R09289, EC 1.1.1.-). Catalysed by 3-hydroxypropanoate dehydrogenase: MSC49_16180.
(4) 3-Hydroxypropanoate <=> 3-Hydroxypropionyl-CoA. Reaction R09286. No gene is listed for this step.
(5) 3-Hydroxypropionyl-CoA <=> Propenoyl-CoA. 3-Hydroxypropionyl-CoA <=> Propenoyl-CoA + H2O (R03045, EC 4.2.1.17). Catalysed by enoyl-CoA hydratase: MSC49_30920; 3-hydroxyacyl-CoA dehydrogenase / enoyl-CoA hydratase / 3-hydroxybutyryl-CoA epimerase: fadB.
(6) Propenoyl-CoA <=> Propanoyl-CoA. Propanoyl-CoA + NADP+ <=> Propenoyl-CoA + NADPH + H+ (R00919, EC 1.3.1.-). Catalysed by acrylyl-CoA reductase (NADPH): MSC49_18440.
(7) Propanoyl-CoA <=> (S)-Methylmalonyl-CoA. Reaction R01859 (pccA, MSC49_34060), as in step 1 of module M00741.
(8) (S)-Methylmalonyl-CoA <=> (R)-Methylmalonyl-CoA. Reaction R02765 (MSC49_28080), as in step 2 of module M00741.
(9) (R)-Methylmalonyl-CoA <=> Succinyl-CoA. Reaction R00833 (mutA_1, mutA_2), as in step 3 of module M00741.
(10) Succinyl-CoA <=> Succinate. Reaction R00406. No gene is listed for this step.
(11) Succinate <=> Fumarate. Reaction R02164 (sdhA, sdhB, MSC49_18210, sdhD), as in step 8 of module M00009.
(12) Fumarate <=> (S)-Malate. Reaction R01082 (fumC1), as in step 9 of module M00009.
(13) (S)-Malate <=> L-Malyl-CoA. Reaction R00406. No gene is listed for this step.
(14) L-Malyl-CoA <=> Acetyl-CoA + Glyoxylate. Reaction R00473 (MSC49_04610, mclA), as in step 9 of module M00346.
(15) From the product of step 6: Propanoyl-CoA <=> L-erythro-3-Methylmalyl-CoA. Reaction R00934 (MSC49_04610, mclA), as in step 9 of module M00373.
(16) L-erythro-3-Methylmalyl-CoA <=> 2-Methylfumaryl-CoA. Reaction R05076 (MSC49_27390), as in step 8 of module M00373.
(17) 2-Methylfumaryl-CoA <=> 3-Methylfumaryl-CoA. Reaction R09283. No gene is listed for this step.
(18) 3-Methylfumaryl-CoA <=> (3S)-Citramalyl-CoA. Reaction R09282. No gene is listed for this step.
(19) (3S)-Citramalyl-CoA <=> Acetyl-CoA + Pyruvate (R00237, EC 4.1.3.25). Catalysed by malyl-CoA/(S)-citramalyl-CoA lyase: MSC49_04610, mclA.

Reductive pentose phosphate cycle (Calvin cycle) (module M00165, partly present)
(1) CO2 + D-Ribulose 1,5-bisphosphate <=> 3-Phospho-D-glycerate. Reaction R00024. No gene is listed for this step.
(2) 3-Phospho-D-glycerate <=> 3-Phospho-D-glyceroyl phosphate. Reaction R01512 (pgk), as in step 3 of module M00002.
(3) 3-Phospho-D-glyceroyl phosphate <=> D-Glyceraldehyde 3-phosphate. Reaction R01061 (MSC49_00210), as in step 2 of module M00002.
(4) D-Glyceraldehyde 3-phosphate <=> Glycerone phosphate. Reaction R01015 (tpiA), as in step 1 of module M00002.
(5) D-Glyceraldehyde 3-phosphate + Glycerone phosphate <=> D-Fructose 1,6-bisphosphate. D-Fructose 1,6-bisphosphate <=> Glycerone phosphate + D-Glyceraldehyde 3-phosphate (R01068, EC 4.1.2.13). Catalysed by fructose-bisphosphate aldolase, class II: MSC49_31260.
(6) D-Fructose 1,6-bisphosphate <=> D-Fructose 6-phosphate. D-Fructose 1,6-bisphosphate + H2O <=> D-Fructose 6-phosphate + Orthophosphate (R00762, EC 3.1.3.11). Catalysed by fructose-1,6-bisphosphatase II / sedoheptulose-1,7-bisphosphatase: MSC49_29630.
(7) D-Fructose 6-phosphate + D-Glyceraldehyde 3-phosphate <=> D-Erythrose 4-phosphate + D-Xylulose 5-phosphate (R01067, EC 2.2.1.1). Catalysed by transketolase: MSC49_29370, MSC49_29380, MSC49_31250.
(8) D-Erythrose 4-phosphate + Glycerone phosphate <=> Sedoheptulose 1,7-bisphosphate. Sedoheptulose 1,7-bisphosphate <=> Glycerone phosphate + D-Erythrose 4-phosphate (R01829, EC 4.1.2.13). Catalysed by fructose-bisphosphate aldolase, class II: MSC49_31260.
(9) From the product of step 7: D-Erythrose 4-phosphate + D-Fructose 6-phosphate <=> Sedoheptulose 7-phosphate + D-Glyceraldehyde 3-phosphate. Reaction R08575. No gene is listed for this step.
(10) From the product of step 8: Sedoheptulose 1,7-bisphosphate <=> Sedoheptulose 7-phosphate. Sedoheptulose 1,7-bisphosphate + H2O <=> Sedoheptulose 7-phosphate + Orthophosphate (R01845, EC 3.1.3.11, 3.1.3.37). Catalysed by fructose-1,6-bisphosphatase II / sedoheptulose-1,7-bisphosphatase: MSC49_29630.
(11) Sedoheptulose 7-phosphate + D-Glyceraldehyde 3-phosphate <=> D-Ribose 5-phosphate + D-Xylulose 5-phosphate (R01641, EC 2.2.1.1). Catalysed by transketolase: MSC49_29370, MSC49_29380, MSC49_31250.
(12) D-Ribose 5-phosphate <=> D-Ribulose 5-phosphate (R01056, EC 5.3.1.6). Catalysed by ribose 5-phosphate isomerase A: rpiA (MSC49_01920).
(13) From the product of step 11: D-Xylulose 5-phosphate <=> D-Ribulose 5-phosphate. D-Ribulose 5-phosphate <=> D-Xylulose 5-phosphate (R01529, EC 5.1.3.1). Catalysed by ribulose-phosphate 3-epimerase: rpe (MSC49_31280).
(14) D-Ribulose 5-phosphate <=> D-Ribulose 1,5-bisphosphate. ATP + D-Ribulose 5-phosphate <=> ADP + D-Ribulose 1,5-bisphosphate (R01523, EC 2.7.1.19). Catalysed by phosphoribulokinase: cbbP (MSC49_31240).

Cobalamin biosynthesis, anaerobic, uroporphyrinogen III => sirohydrochlorin => cobyrinate a,c-diamide (module M00924, partly present)
(1) Uroporphyrinogen III <=> Precorrin 2. 2 S-Adenosyl-L-methionine + Uroporphyrinogen III <=> 2 S-Adenosyl-L-homocysteine + Precorrin 2 (R03194, EC 2.1.1.107). Catalysed by uroporphyrin-III C-methyltransferase / precorrin-2 dehydrogenase / sirohydrochlorin ferrochelatase: cysG (MSC49_18770).
(2) Precorrin 2 <=> Sirohydrochlorin. Precorrin 2 + NAD+ <=> Sirohydrochlorin + NADH + H+ (R03947, EC 1.3.1.76). Catalysed by uroporphyrin-III C-methyltransferase / precorrin-2 dehydrogenase / sirohydrochlorin ferrochelatase: cysG.
(3) Sirohydrochlorin <=> Cobalt-sirohydrochlorin. Reaction R05807. No gene is listed for this step.
(4) Cobalt-sirohydrochlorin <=> Cobalt-factor III. Cobalt-sirohydrochlorin + S-Adenosyl-L-methionine <=> Cobalt-factor III + S-Adenosyl-L-homocysteine (R05808, EC 2.1.1.151). Catalysed by precorrin-2/cobalt-factor-2 C20-methyltransferase: MSC49_13600.
(5) Cobalt-factor III <=> Cobalt-precorrin 4. S-Adenosyl-L-methionine + Cobalt-factor III + Reduced acceptor <=> S-Adenosyl-L-homocysteine + Cobalt-precorrin 4 + Acceptor (R11580, EC 2.1.1.272). Catalysed by precorrin-3B C17-methyltransferase / cobalt-factor III methyltransferase: cobJ (MSC49_13610).
(6) Cobalt-precorrin 4 <=> Cobalt-precorrin 5A. Cobalt-precorrin 4 + S-Adenosyl-L-methionine <=> Cobalt-precorrin 5A + S-Adenosyl-L-homocysteine (R05810, EC 2.1.1.271). Catalysed by precorrin-4/cobalt-precorrin-4 C11-methyltransferase: cobM (MSC49_13640).
(7) Cobalt-precorrin 5A <=> Cobalt-precorrin 5B. Reaction R07772. No gene is listed for this step.
(8) Cobalt-precorrin 5B <=> Cobalt-precorrin 6. Cobalt-precorrin 5B + S-Adenosyl-L-methionine <=> Cobalt-precorrin 6 + S-Adenosyl-L-homocysteine (R07773, EC 2.1.1.195). Catalysed by cobalt-precorrin-5B (C1)-methyltransferase: cbiD (MSC49_04740).
(9) Cobalt-precorrin 6 <=> Cobalt-dihydro-precorrin 6. Cobalt-precorrin 6 + NADH + H+ <=> Cobalt-dihydro-precorrin 6 + NAD+ (R05812, EC 1.3.1.106). Catalysed by precorrin-6A/cobalt-precorrin-6A reductase: cobK (MSC49_19310).
(10) Cobalt-dihydro-precorrin 6 <=> Cobalt-precorrin 7. Cobalt-dihydro-precorrin 6 + S-Adenosyl-L-methionine <=> Cobalt-precorrin 7 + S-Adenosyl-L-homocysteine + CO2 (R07774, EC 2.1.1.196). Catalysed by precorrin-6B C5,15-methyltransferase / cobalt-precorrin-6B C5,C15-methyltransferase: cobL (MSC49_13620).
(11) Cobalt-precorrin 7 <=> Cobalt-precorrin 8. Cobalt-precorrin 7 + S-Adenosyl-L-methionine <=> Cobalt-precorrin 8 + S-Adenosyl-L-homocysteine (R07775, EC 2.1.1.289). Catalysed by precorrin-6B C5,15-methyltransferase / cobalt-precorrin-6B C5,C15-methyltransferase: cobL.
(12) Cobalt-precorrin 8 <=> Cobyrinate (R05814, EC 5.4.99.60). Catalysed by precorrin-8X/cobalt-precorrin-8 methylmutase: cobH (MSC49_13590).
(13) Cobyrinate <=> Cob(II)yrinate a,c diamide. Cobyrinate + 2 L-Glutamine + 2 ATP + 2 H2O <=> Cob(II)yrinate a,c diamide + 2 L-Glutamate + 2 ADP + 2 Orthophosphate (R05815, EC 6.3.5.11). Catalysed by cobyrinic acid a,c-diamide synthase: cobB (MSC49_13650).

Tetrahydrofolate biosynthesis, GTP => THF (module M00126, partly present)
(1) GTP <=> Formamidopyrimidine nucleoside triphosphate. Reaction R00428 (folE), as in step 1 of module M00988.
(2) Formamidopyrimidine nucleoside triphosphate <=> 2,5-Diaminopyrimidine nucleoside triphosphate. Reaction R05046 (folE), as in step 2 of module M00988.
(3) 2,5-Diaminopyrimidine nucleoside triphosphate <=> 2,5-Diamino-6-(5'-triphosphoryl-3',4'-trihydroxy-2'-oxopentyl)-amino-4-oxopyrimidine. Reaction R05048 (folE), as in step 3 of module M00988.
(4) 2,5-Diamino-6-(5'-triphosphoryl-3',4'-trihydroxy-2'-oxopentyl)-amino-4-oxopyrimidine <=> 7,8-Dihydroneopterin 3'-triphosphate. Reaction R04639 (folE), as in step 4 of module M00988.
(5) 7,8-Dihydroneopterin 3'-triphosphate <=> Dihydroneopterin phosphate. Reaction R04638. No gene is listed for this step.
(6) Dihydroneopterin phosphate <=> 7,8-Dihydroneopterin. Reaction R04621. No gene is listed for this step.
(7) 7,8-Dihydroneopterin <=> 6-(Hydroxymethyl)-7,8-dihydropterin. Reaction R03504. No gene is listed for this step.
(8) 6-(Hydroxymethyl)-7,8-dihydropterin <=> 6-Hydroxymethyl-7,8-dihydropterin diphosphate. ATP + 6-(Hydroxymethyl)-7,8-dihydropterin <=> AMP + 6-Hydroxymethyl-7,8-dihydropterin diphosphate (R03503, EC 2.7.6.3). Catalysed by 2-amino-4-hydroxy-6-hydroxymethyldihydropteridine diphosphokinase: folK (MSC49_34680).
(9) From the product of step 7: 6-(Hydroxymethyl)-7,8-dihydropterin <=> Dihydropteroate. 6-(Hydroxymethyl)-7,8-dihydropterin + 4-Aminobenzoate <=> Dihydropteroate + H2O (R03066, EC 2.5.1.15). Catalysed by dihydropteroate synthase: MSC49_34690.
(10) From the product of step 8: 6-Hydroxymethyl-7,8-dihydropterin diphosphate <=> Dihydropteroate. 6-Hydroxymethyl-7,8-dihydropterin diphosphate + 4-Aminobenzoate <=> Diphosphate + Dihydropteroate (R03067, EC 2.5.1.15). Catalysed by dihydropteroate synthase: MSC49_34690.
(11) Dihydropteroate <=> Dihydrofolate. ATP + Dihydropteroate + L-Glutamate <=> ADP + Orthophosphate + Dihydrofolate (R02237, EC 6.3.2.12, 6.3.2.17). Catalysed by dihydrofolate synthase / folylpolyglutamate synthase: folC (MSC49_01040).
(12) Dihydrofolate <=> Tetrahydrofolate. Tetrahydrofolate + NAD+ <=> Dihydrofolate + NADH + H+ (R00936, EC 1.5.1.3). Catalysed by dihydrofolate reductase: folA (MSC49_21900). Alternatively: Tetrahydrofolate + NADP+ <=> Dihydrofolate + NADPH + H+ (R00939, EC 1.5.1.3). Catalysed by dihydrofolate reductase: folA.

Cobalamin biosynthesis, aerobic, uroporphyrinogen III => precorrin 2 => cobyrinate a,c-diamide (module M00925, partly present)
(1) Uroporphyrinogen III <=> Precorrin 2. Reaction R03194 (cysG), as in step 1 of module M00924.
(2) Precorrin 2 <=> Precorrin 3A. S-Adenosyl-L-methionine + Precorrin 2 <=> S-Adenosyl-L-homocysteine + Precorrin 3A + H+ (R03948, EC 2.1.1.130). Catalysed by precorrin-2/cobalt-factor-2 C20-methyltransferase: MSC49_13600.
(3) Precorrin 3A <=> Precorrin 3B. Precorrin 3A + Oxygen + NADH + H+ <=> Precorrin 3B + NAD+ + H2O (R05217, EC 1.14.13.83). Catalysed by precorrin-3B synthase: MSC49_13580.
(4) Precorrin 3B <=> Precorrin 4. S-Adenosyl-L-methionine + Precorrin 3B <=> S-Adenosyl-L-homocysteine + Precorrin 4 (R05180, EC 2.1.1.131). Catalysed by precorrin-3B C17-methyltransferase / cobalt-factor III methyltransferase: cobJ.
(5) Precorrin 4 <=> Precorrin 5. S-Adenosyl-L-methionine + Precorrin 4 <=> S-Adenosyl-L-homocysteine + Precorrin 5 (R05181, EC 2.1.1.133). Catalysed by precorrin-4/cobalt-precorrin-4 C11-methyltransferase: cobM.
(6) Precorrin 5 <=> Precorrin 6X. Reaction R05219. No gene is listed for this step.
(7) Precorrin 6X <=> Precorrin 6Y. Precorrin 6Y + NADP+ <=> Precorrin 6X + NADPH + H+ (R05150, EC 1.3.1.54). Catalysed by precorrin-6A/cobalt-precorrin-6A reductase: cobK.
(8) Precorrin 6Y <=> Precorrin 8X. 2 S-Adenosyl-L-methionine + Precorrin 6Y <=> 2 S-Adenosyl-L-homocysteine + Precorrin 8X + CO2 (R05149, EC 2.1.1.132). Catalysed by precorrin-6B C5,15-methyltransferase / cobalt-precorrin-6B C5,C15-methyltransferase: cobL.
(9) Precorrin 8X <=> Hydrogenobyrinate (R05177, EC 5.4.99.61). Catalysed by precorrin-8X/cobalt-precorrin-8 methylmutase: cobH.
(10) Hydrogenobyrinate <=> Hydrogenobyrinate a,c diamide. Hydrogenobyrinate + 2 L-Glutamine + 2 ATP + 2 H2O <=> Hydrogenobyrinate a,c diamide + 2 Orthophosphate + 2 L-Glutamate + 2 ADP (R05224, EC 6.3.5.9). Catalysed by cobyrinic acid a,c-diamide synthase: cobB.
(11) Hydrogenobyrinate a,c diamide <=> Cob(II)yrinate a,c diamide. Hydrogenobyrinate a,c diamide + Cobalt ion + ATP + H2O <=> Cob(II)yrinate a,c diamide + Orthophosphate + ADP + H+ (R05227, EC 6.6.1.2). Catalysed by cobaltochelatase CobN: cobN (MSC49_13570), MSC49_36440; cobaltochelatase CobS: cobS_1 (MSC49_09790); cobaltochelatase CobT: cobT_1 (MSC49_01200).

Glycolysis (Embden-Meyerhof pathway), glucose => pyruvate (module M00001, partly present)
(1) alpha-D-Glucose <=> alpha-D-Glucose 6-phosphate. Reaction R01786 or R02189 or R09085. No gene is listed for this step.
(2) alpha-D-Glucose 6-phosphate <=> D-Fructose 6-phosphate (R13199, EC 5.3.1.9). Catalysed by glucose-6-phosphate isomerase: pgi (MSC49_20740).
(3) D-Fructose 6-phosphate <=> D-Fructose 1,6-bisphosphate. ATP + D-Fructose 6-phosphate <=> ADP + D-Fructose 1,6-bisphosphate (R00756, EC 2.7.1.11). Catalysed by ATP-dependent phosphofructokinase / diphosphate-dependent phosphofructokinase: pfp (MSC49_34110).
(4) D-Fructose 1,6-bisphosphate <=> Glycerone phosphate + D-Glyceraldehyde 3-phosphate. Reaction R01068 (MSC49_31260), as in step 5 of module M00165.
(5) Glycerone phosphate <=> D-Glyceraldehyde 3-phosphate. Reaction R01015 (tpiA), as in step 1 of module M00002.
(6) D-Glyceraldehyde 3-phosphate <=> 3-Phospho-D-glyceroyl phosphate. Reaction R01061 (MSC49_00210), as in step 2 of module M00002.
(7) 3-Phospho-D-glyceroyl phosphate <=> 3-Phospho-D-glycerate. Reaction R01512 (pgk), as in step 3 of module M00002.
(8) 3-Phospho-D-glycerate <=> 2-Phospho-D-glycerate. Reaction R01518 (gpmA, MSC49_33670), as in step 4 of module M00002.
(9) 2-Phospho-D-glycerate <=> Phosphoenolpyruvate. Reaction R00658 (eno), as in step 5 of module M00346.
(10) Phosphoenolpyruvate <=> Pyruvate. Reaction R00200 (pykA, MSC49_31290), as in step 6 of module M00002.

Cobalamin biosynthesis, cobyrinate a,c-diamide => cobalamin (module M00122, partly present)
(1) Cob(II)yrinate a,c diamide <=> Adenosyl cobyrinate a,c diamide. 2 ATP + 2 Cob(II)yrinate a,c diamide + [Reduced NADPH---hemoprotein reductase] <=> 2 Triphosphate + 2 Adenosyl cobyrinate a,c diamide + [Oxidized NADPH---hemoprotein reductase] (R12184, EC 2.5.1.17). Catalysed by cob(I)alamin adenosyltransferase: MSC49_00730; cob(I)alamin adenosyltransferase: cobO (MSC49_13530).
(2) Adenosyl cobyrinate a,c diamide <=> Adenosyl cobyrinate hexaamide. Adenosyl cobyrinate a,c diamide + 4 L-Glutamine + 4 ATP + 4 H2O <=> Adenosyl cobyrinate hexaamide + 4 L-Glutamate + 4 Orthophosphate + 4 ADP (R05225, EC 6.3.5.10). Catalysed by adenosylcobyric acid synthase: cobQ (MSC49_19320).
(3) Adenosyl cobyrinate hexaamide <=> Adenosyl cobinamide. ATP + Adenosyl cobyrinate hexaamide + (R)-1-Aminopropan-2-ol <=> ADP + Orthophosphate + Adenosyl cobinamide (R07302, EC 6.3.1.10). Catalysed by cobalamin biosynthesis protein CobC: cobC (MSC49_19330); adenosylcobinamide-phosphate synthase: cobD (MSC49_04720).
(4) Adenosyl cobinamide <=> Adenosyl cobinamide phosphate. Adenosyl cobinamide + ATP <=> Adenosyl cobinamide phosphate + ADP (R05221, EC 2.7.1.156). Catalysed by adenosylcobinamide kinase / adenosylcobinamide-phosphate guanylyltransferase: MSC49_09040. Alternatively: Adenosyl cobinamide + GTP <=> Adenosyl cobinamide phosphate + GDP (R06558, EC 2.7.1.156). Catalysed by adenosylcobinamide kinase / adenosylcobinamide-phosphate guanylyltransferase: MSC49_09040.
Alternative to steps 3-4: Adenosyl cobyrinate hexaamide <=> Adenosyl cobinamide phosphate. Adenosyl cobyrinate hexaamide + D-1-Aminopropan-2-ol O-phosphate + ATP <=> Adenosyl cobinamide phosphate + ADP + Orthophosphate (R06529, EC 6.3.1.10). Catalysed by cobalamin biosynthesis protein CobC: cobC; adenosylcobinamide-phosphate synthase: cobD.
(5) Adenosyl cobinamide phosphate <=> Adenosine-GDP-cobinamide. Adenosyl cobinamide phosphate + GTP <=> Adenosine-GDP-cobinamide + Diphosphate (R05222, EC 2.7.7.62). Catalysed by adenosylcobinamide kinase / adenosylcobinamide-phosphate guanylyltransferase: MSC49_09040.
(6) New starting compound: Dimethylbenzimidazole <=> N1-(5-Phospho-alpha-D-ribosyl)-5,6-dimethylbenzimidazole. Nicotinate D-ribonucleotide + Dimethylbenzimidazole <=> Nicotinate + N1-(5-Phospho-alpha-D-ribosyl)-5,6-dimethylbenzimidazole + H+ (R04148, EC 2.4.2.21). Catalysed by nicotinate-nucleotide--dimethylbenzimidazole phosphoribosyltransferase: cobT_2 (MSC49_35460).
(7) N1-(5-Phospho-alpha-D-ribosyl)-5,6-dimethylbenzimidazole <=> alpha-Ribazole. Reaction R04594. No gene is listed for this step.
(8) Adenosine-GDP-cobinamide + alpha-Ribazole <=> Cobamide coenzyme. Cobamide coenzyme + GMP <=> Adenosine-GDP-cobinamide + alpha-Ribazole (R05223, EC 2.7.8.26). Catalysed by adenosylcobinamide-GDP ribazoletransferase: cobS_2 (MSC49_16320).

Riboflavin biosynthesis, plants and bacteria, GTP => riboflavin/FMN/FAD (module M00125, partly present)
(1) GTP <=> 2,5-Diamino-6-(5-phospho-D-ribosylamino)pyrimidin-4(3H)-one. GTP + 4 H2O <=> Formate + 2,5-Diamino-6-(5-phospho-D-ribosylamino)pyrimidin-4(3H)-one + 2 Orthophosphate (R00425, EC 3.5.4.25). Catalysed by 3,4-dihydroxy 2-butanone 4-phosphate synthase / GTP cyclohydrolase II: ribA (MSC49_12770).
(2) 2,5-Diamino-6-(5-phospho-D-ribosylamino)pyrimidin-4(3H)-one <=> 5-Amino-6-(5'-phosphoribosylamino)uracil. 2,5-Diamino-6-(5-phospho-D-ribosylamino)pyrimidin-4(3H)-one + H2O <=> 5-Amino-6-(5'-phosphoribosylamino)uracil + Ammonia (R03459, EC 3.5.4.26). Catalysed by diaminohydroxyphosphoribosylaminopyrimidine deaminase / 5-amino-6-(5-phosphoribosylamino)uracil reductase: ribD (MSC49_19580).
(3) 5-Amino-6-(5'-phosphoribosylamino)uracil <=> 5-Amino-6-(5'-phospho-D-ribitylamino)uracil. 5-Amino-6-(5'-phospho-D-ribitylamino)uracil + NADP+ <=> 5-Amino-6-(5'-phosphoribosylamino)uracil + NADPH + H+ (R03458, EC 1.1.1.193). Catalysed by diaminohydroxyphosphoribosylaminopyrimidine deaminase / 5-amino-6-(5-phosphoribosylamino)uracil reductase: ribD.
(4) 5-Amino-6-(5'-phospho-D-ribitylamino)uracil <=> 5-Amino-6-(1-D-ribitylamino)uracil. Reaction R07280. No gene is listed for this step.
(5) New starting compound: D-Ribulose 5-phosphate <=> L-3,4-Dihydroxybutan-2-one 4-phosphate. D-Ribulose 5-phosphate <=> L-3,4-Dihydroxybutan-2-one 4-phosphate + Formate (R07281, EC 4.1.99.12). Catalysed by 3,4-dihydroxy 2-butanone 4-phosphate synthase / GTP cyclohydrolase II: ribA.
